One subsystem of Path2Models BMID000000141220, a genome-scale metabolic model of Escherichia coli O81 (strain ED1a): 5 reactions and 19 genes.
The model assigns no subsystems; reactions are grouped by the KEGG pathway of their KEGG reaction, so a group may be only a fragment of its pathway. Arrows are two-way because the pipeline did not curate directions.

1. R03898, EC 4.2.1.35
   H2O + citraconate(2-) <-> D-erythro-3-methylmalate(2-)  (intracellular)
   Genes: ECED1_0071 or ECED1_0072

2. (2R,3S)-3-methylmalate:NAD+ oxidoreductase, EC 1.1.1.85, 1.1.1.n5
   NADH(2-) + CO(2) + 2-oxobutanoate <-> D-erythro-3-methylmalate(2-) + NAD(+)  (intracellular)
   Genes: ECED1_0073

3. (R)-2-Methylmalate hydro-lyase, EC 4.2.1.35
   H2O + citraconate(2-) <-> D-citramalate(2-)  (intracellular)
   Genes: ECED1_0071 or ECED1_0072

4. pyruvate:pyruvate acetaldehydetransferase (decarboxylating), EC 2.2.1.6, 4.1.3.18
   H(+) + 2 pyruvate <-> CO(2) + 2-acetyllactate  (intracellular)
   Genes: ECED1_0079 or ECED1_0080 or ECED1_4366 or ECED1_4367 or ECED1_4454 or ECED1_4455 or MetaCyc_GJCU_83_MONOMER or MetaCyc_GJCU_84_MONOMER or MetaCyc_GJCU_4407_MONOMER or MetaCyc_GJCU_4408_MONOMER or MetaCyc_GJCU_4498_MONOMER or MetaCyc_GJCU_4499_MONOMER

5. Itaconate:CoA ligase (ADP-forming), EC 6.2.1.5
   CoA + itaconate(2-) + ATP <-> itaconyl-CoA(5-) + ADP + phosphate  (intracellular)
   Genes: ECED1_0697 or ECED1_0698 or ECED1_4773 or ECED1_4774

Subsystem: C5-Branched dibasic acid metabolism